One subsystem of AGORA2 Staphylococcus aureus M0450, a genome-scale metabolic model of Staphylococcus aureus M0450, version 2.01: 184 reactions and 146 genes (part 1 of 2).

1. 2-Oxobutanoate transport via proton symport, reversible
   2-Oxobutanoate [extracellular space] + proton [extracellular space] <-> 2-Oxobutanoate [cytosol] + proton [cytosol]

2. Acetaldehyde Reversible Transport
   Acetaldehyde [extracellular space] <-> Acetaldehyde [cytosol]

3. N-Acetyl-D-glucosamine transport via PEP:Pyr PTS, EC 2.7.1.69
   N-acetyl-D-glucosamine [extracellular space] + Phosphoenolpyruvate [cytosol] -> N-acetyl-D-glucosamine 6-phosphate(2-) [cytosol] + Pyruvate [cytosol]
   Genes: U13_RS09200 and (U13_RS05145 or U13_RS12390) and (U13_RS05145 or U13_RS12390) and unknown gene

4. N-acetylneuraminic acid uptake via ABC transporter
   N-acetylneuraminate [extracellular space] + ATP [cytosol] + Water [cytosol] -> N-acetylneuraminate [cytosol] + ADP [cytosol] + proton [cytosol] + hydrogenphosphate [cytosol]

5. R acetoin diffusion
   (R)-Acetoin [extracellular space] <-> (R)-Acetoin [cytosol]

6. acetate transporter
   Acetate [extracellular space] <-> Acetate [cytosol]

7. Adenosine Transport Cnt3
   Adenosine [extracellular space] + proton [extracellular space] <-> Adenosine [cytosol] + proton [cytosol]
   Genes: U13_RS06320

8. 2-oxoglutarate reversible transport via symport
   2-Oxoglutarate [extracellular space] + proton [extracellular space] <-> 2-Oxoglutarate [cytosol] + proton [cytosol]
   Genes: U13_RS17220

9. L-alanyl-L-aspartate transport via ABC system
   L-alanyl-L-aspartate [extracellular space] + ATP [cytosol] + Water [cytosol] -> ADP [cytosol] + L-alanyl-L-aspartate [cytosol] + proton [cytosol] + hydrogenphosphate [cytosol]
   Genes: (U13_RS08455 or U13_RS08435) or (U13_RS08465 or U13_RS08425) or (U13_RS08430 or U13_RS08450) or U13_RS16105 or (U13_RS08445 or U13_RS08440 or U13_RS05005)

10. L-alanyl-L-glutamine transport via ABC system
   L-alanyl-L-glutamine [extracellular space] + ATP [cytosol] + Water [cytosol] -> ADP [cytosol] + L-alanyl-L-glutamine [cytosol] + proton [cytosol] + hydrogenphosphate [cytosol]
   Genes: (U13_RS08455 or U13_RS08435) or (U13_RS08425 or U13_RS08465) or (U13_RS08430 or U13_RS08450) or U13_RS16105 or (U13_RS08440 or U13_RS05005 or U13_RS08445)

11. L-alanyl-L-glutamate transport via ABC system
   L-alanyl-L-glutamate [extracellular space] + ATP [cytosol] + Water [cytosol] -> ADP [cytosol] + L-alanyl-L-glutamate [cytosol] + proton [cytosol] + hydrogenphosphate [cytosol]
   Genes: (U13_RS08455 or U13_RS08435) or (U13_RS08425 or U13_RS08465) or (U13_RS08430 or U13_RS08450) or U13_RS16105 or (U13_RS08445 or U13_RS05005 or U13_RS08440)

12. L-alanylglycine transport via ABC system
   L-alanylglycine [extracellular space] + ATP [cytosol] + Water [cytosol] -> ADP [cytosol] + L-alanylglycine [cytosol] + proton [cytosol] + hydrogenphosphate [cytosol]
   Genes: (U13_RS08455 or U13_RS08435) or (U13_RS08425 or U13_RS08465) or (U13_RS08450 or U13_RS08430) or U13_RS16105 or (U13_RS08440 or U13_RS05005 or U13_RS08445)

13. L-alanyl-L-histidine transport via ABC system
   L-alanyl-L-histidine [extracellular space] + ATP [cytosol] + Water [cytosol] -> ADP [cytosol] + L-alanyl-L-histidine [cytosol] + proton [cytosol] + hydrogenphosphate [cytosol]
   Genes: (U13_RS08455 or U13_RS08435) or (U13_RS08465 or U13_RS08425) or (U13_RS08430 or U13_RS08450) or U13_RS16105 or (U13_RS08445 or U13_RS05005 or U13_RS08440)

14. L-alanyl-L-leucine transport via ABC system
   L-alanyl-L-leucine [extracellular space] + ATP [cytosol] + Water [cytosol] -> ADP [cytosol] + L-alanyl-L-leucine [cytosol] + proton [cytosol] + hydrogenphosphate [cytosol]
   Genes: (U13_RS08435 or U13_RS08455) or (U13_RS08465 or U13_RS08425) or (U13_RS08430 or U13_RS08450) or U13_RS16105 or (U13_RS08445 or U13_RS08440 or U13_RS05005)

15. Transport of Alanine via Pat4
   L-alanine [extracellular space] <-> L-alanine [cytosol]
   Genes: 1157030.3.1633.peg or 1157030.3.2350.peg

16. L-alanyl-L-threonine transport via ABC system
   L-alanyl-L-threonine [extracellular space] + ATP [cytosol] + Water [cytosol] -> ADP [cytosol] + L-alanyl-L-threonine [cytosol] + proton [cytosol] + hydrogenphosphate [cytosol]
   Genes: (U13_RS08435 or U13_RS08455) or (U13_RS08465 or U13_RS08425) or (U13_RS08430 or U13_RS08450) or U13_RS16105 or (U13_RS08445 or U13_RS05005 or U13_RS08440)

17. L-alanine transport in via proton symport
   L-alanine [extracellular space] + proton [extracellular space] -> L-alanine [cytosol] + proton [cytosol]
   Genes: U13_RS10615

18. Alanine-Sodium Symporter
   L-alanine [extracellular space] + Sodium [extracellular space] -> L-alanine [cytosol] + Sodium [cytosol]
   Genes: U13_RS08550

19. arbutin transport via PEP:Pyr PTS
   Arbutin [extracellular space] + Phosphoenolpyruvate [cytosol] -> Arbutin 6-phosphate [cytosol] + Pyruvate [cytosol]
   Genes: unknown gene and U13_RS09200 and unknown genes

20. L-arabinose transport via ABC system, EC 3.6.3.17
   L-arabinose [extracellular space] + ATP [cytosol] + Water [cytosol] -> ADP [cytosol] + L-arabinose [cytosol] + proton [cytosol] + hydrogenphosphate [cytosol]
   Genes: U13_RS04890

21. L-arginine transport via ABC system, EC 3.6.3.21
   L-arginine [extracellular space] + ATP [cytosol] + Water [cytosol] -> ADP [cytosol] + L-arginine [cytosol] + proton [cytosol] + hydrogenphosphate [cytosol]
   Genes: 1157030.3.1788_30.peg

22. Y+Lat2 Utilized Transport
   L-arginine [extracellular space] + Ornithine [cytosol] <-> L-arginine [cytosol] + Ornithine [extracellular space]
   Genes: 1157030.3.1105.peg or 1157030.3.14.peg or 1157030.3.2542.peg

23. arsenobetaine transport in via ABC system
   Arsenobetaine [extracellular space] + ATP [cytosol] + Water [cytosol] -> ADP [cytosol] + Arsenobetaine [cytosol] + proton [cytosol] + hydrogenphosphate [cytosol]
   Genes: U13_RS07305 and unknown genes

24. arsenobetaine transport in via proton symport
   Arsenobetaine [extracellular space] + proton [extracellular space] <-> Arsenobetaine [cytosol] + proton [cytosol]
   Genes: U13_RS10580 or U13_RS14745

25. arsenite transport via diffusion
   arsenite [extracellular space] <-> arsenite [cytosol]
   Genes: U13_RS12615

26. Arsenate transport via permease
   arsenate [extracellular space] <-> arsenate [cytosol]
   Genes: U13_RS12615

27. L-aspartate reversible transport via proton symport
   L-aspartate [extracellular space] + proton [extracellular space] <-> L-aspartate [cytosol] + proton [cytosol]
   Genes: U13_RS15695

28. Biotin transport via ABC system
   ATP [cytosol] + Biotin [extracellular space] + Water [cytosol] -> ADP [cytosol] + Biotin [cytosol] + proton [cytosol] + hydrogenphosphate [cytosol]

29. Benzamide transport via proton symport
   Benzamide [extracellular space] + proton [extracellular space] <-> Benzamide [cytosol] + proton [cytosol]

30. beta-glucuronidase reaction product export Benzoate
   benzoate [cytosol] -> benzoate [extracellular space]

31. Calcium transport via proton antiport, irreversible
   calcium(2+) [extracellular space] + proton [cytosol] -> calcium(2+) [cytosol] + proton [extracellular space]

32. cadmium transport out via ABC system, EC 3.6.3.3, 3.6.3.46
   ATP [cytosol] + Cadmium [cytosol] + Water [cytosol] -> ADP [cytosol] + Cadmium [extracellular space] + proton [cytosol] + hydrogenphosphate [cytosol]
   Genes: U13_RS16545

33. L-cysteinylglycine transport via ABC system
   ATP [cytosol] + L-cysteinylglycine [extracellular space] + Water [cytosol] -> ADP [cytosol] + L-cysteinylglycine [cytosol] + proton [cytosol] + hydrogenphosphate [cytosol]
   Genes: (U13_RS08435 or U13_RS08455) or (U13_RS08425 or U13_RS08465) or (U13_RS08430 or U13_RS08450) or U13_RS16105 or (U13_RS05005 or U13_RS08440 or U13_RS08445)

34. choline transport via ABC system
   ATP [cytosol] + Choline [extracellular space] + Water [cytosol] -> ADP [cytosol] + Choline [cytosol] + proton [cytosol] + hydrogenphosphate [cytosol]
   Genes: (U13_RS16005 and U13_RS16010 and U13_RS16000 and U13_RS16015) or U13_RS07310

35. choline transport via proton symport, reversible
   Choline [extracellular space] + proton [extracellular space] <-> Choline [cytosol] + proton [cytosol]
   Genes: U13_RS16825

36. Choline ABC transport
   ATP [cytosol] + Choline sulfate [extracellular space] + Water [cytosol] -> ADP [cytosol] + Choline sulfate [cytosol] + proton [cytosol] + hydrogenphosphate [cytosol]
   Genes: U13_RS16000 and U13_RS16015 and U13_RS16005 and U13_RS16010

37. CO2 Transporter via Diffusion
   Carbon dioxide [extracellular space] <-> Carbon dioxide [cytosol]

38. cobalt transport in/out via permease (no H+)
   Co2+ [cytosol] <-> Co2+ [extracellular space]
   Genes: U13_RS15515 or U13_RS15665

39. L-carnitine transport via ABC system
   ATP [cytosol] + L-Carnitine [extracellular space] + Water [cytosol] -> ADP [cytosol] + L-Carnitine [cytosol] + proton [cytosol] + hydrogenphosphate [cytosol]
   Genes: U13_RS16015 and U13_RS16000 and U13_RS16010 and U13_RS16005

40. Crotono-betaine ABC transport
   ATP [cytosol] + crotonobetaine [extracellular space] + Water [cytosol] -> ADP [cytosol] + crotonobetaine [cytosol] + proton [cytosol] + hydrogenphosphate [cytosol]
   Genes: U13_RS07305 and unknown genes

41. L-cysteine transport via ABC system, EC 3.6.3.21
   ATP [cytosol] + L-cysteine [extracellular space] + Water [cytosol] -> ADP [cytosol] + L-cysteine [cytosol] + proton [cytosol] + hydrogenphosphate [cytosol]
   Genes: U13_RS15845

42. cytidine transport in via proton symport
   Cytidine [extracellular space] + proton [extracellular space] -> Cytidine [cytosol] + proton [cytosol]
   Genes: U13_RS06320

43. Cytidine Transport in via Sodium Symport
   Cytidine [extracellular space] + Sodium [extracellular space] -> Cytidine [cytosol] + Sodium [cytosol]
   Genes: U13_RS05360

44. diacetyl transport out via proton antiport
   Diacetyl [cytosol] + proton [extracellular space] -> Diacetyl [extracellular space] + proton [cytosol]

45. deoxyadenosine transport in via proton symport reversible
   2-deoxyadenosine [extracellular space] + proton [extracellular space] <-> 2-deoxyadenosine [cytosol] + proton [cytosol]
   Genes: unknown gene and U13_RS06320

46. D-Alanine Transport via Proton Symport
   D-alanine [extracellular space] + proton [extracellular space] <-> D-alanine [cytosol] + proton [cytosol]
   Genes: (U13_RS12245 or U13_RS15965) or U13_RS10615 or ((U13_RS15965 or U13_RS12245) and unknown gene)

47. deoxycytidine transport in via proton symport reversible
   Deoxycytidine [extracellular space] + proton [extracellular space] <-> Deoxycytidine [cytosol] + proton [cytosol]
   Genes: U13_RS06320

48. Gemcitabine (2,2-difluorodeoxycytidine) Purine nucleoside ABC transporter
   ATP [cytosol] + Gemcitabine [extracellular space] + Water [cytosol] -> ADP [cytosol] + Gemcitabine [cytosol] + proton [cytosol] + hydrogenphosphate [cytosol]

49. 2,2-Difluorodeoxyuridine export
   2,2-Difluorodeoxyuridine [cytosol] -> 2,2-Difluorodeoxyuridine [extracellular space]

50. deoxyguanosine transport in via proton symport
   Deoxyguanosine [extracellular space] + proton [extracellular space] -> Deoxyguanosine [cytosol] + proton [cytosol]
   Genes: U13_RS06320

51. deoxyinosine transport in via proton symport
   Deoxyinosine [extracellular space] + proton [extracellular space] -> Deoxyinosine [cytosol] + proton [cytosol]
   Genes: U13_RS06320

52. Deoxyribose transport via ABC system
   ATP [cytosol] + 2-deoxy-D-ribose [extracellular space] + Water [cytosol] -> ADP [cytosol] + 2-deoxy-D-ribose [cytosol] + proton [cytosol] + hydrogenphosphate [cytosol]
   Genes: unknown gene and U13_RS05165 and unknown genes

53. d_Serine transport via proton symport
   proton [extracellular space] + D-serine [extracellular space] <-> proton [cytosol] + D-serine [cytosol]
   Genes: U13_RS15965 or U13_RS12245

54. deoxyuridine transport in via proton symport
   Deoxyuridine [extracellular space] + proton [extracellular space] -> Deoxyuridine [cytosol] + proton [cytosol]
   Genes: U13_RS06320

55. D-Lactate Transport via Proton Symport
   proton [extracellular space] + D-lactate [extracellular space] <-> proton [cytosol] + D-lactate [cytosol]

56. ethanol reversible transport via proton symport
   Ethanol [extracellular space] + proton [extracellular space] <-> Ethanol [cytosol] + proton [cytosol]

57. Fucose 1-phosphate transport via phosphate antiport
   L-Fucose 1-phosphate [extracellular space] + 2 hydrogenphosphate [cytosol] <-> L-Fucose 1-phosphate [cytosol] + 2 hydrogenphosphate [extracellular space]
   Genes: U13_RS04930

58. iron (II) transport via ABC system
   ATP [cytosol] + Fe2+ [extracellular space] + Water [cytosol] -> ADP [cytosol] + Fe2+ [cytosol] + proton [cytosol] + hydrogenphosphate [cytosol]
   Genes: U13_RS16675 or U13_RS16510

59. iron (III) transport via ABC system, EC 3.6.3.30
   ATP [cytosol] + Fe3+ [extracellular space] + Water [cytosol] -> ADP [cytosol] + Fe3+ [cytosol] + proton [cytosol] + hydrogenphosphate [cytosol]

60. iron III transport
   Fe3+ [extracellular space] -> Fe3+ [cytosol]
   Genes: U13_RS05505 and U13_RS05510

61. Ferrichrome transport via ABC module
   ATP [cytosol] + Ferrichrome [extracellular space] + Water [cytosol] -> ADP [cytosol] + Ferrichrome [cytosol] + proton [cytosol] + hydrogenphosphate [cytosol]
   Genes: ((U13_RS07360 or U13_RS07365) and U13_RS07370 and U13_RS07375) or unknown genes and U13_RS06940) or (U13_RS14700 and U13_RS14695) or (U13_RS04405 or U13_RS14705 or U13_RS08980)

62. iron (III) dicitrate transport via ABC system
   ATP [cytosol] + 2 Citrate [extracellular space] + Fe3+ [extracellular space] + Water [cytosol] -> ADP [cytosol] + 2 Citrate [cytosol] + Fe3+ [cytosol] + proton [cytosol] + hydrogenphosphate [cytosol]
   Genes: U13_RS06760

63. Folate Transport by ABCa11
   ATP [cytosol] + Folate [cytosol] + Water [cytosol] -> ADP [cytosol] + Folate [extracellular space] + proton [cytosol] + hydrogenphosphate [cytosol]
   Genes: 1157030.3.2135_27.peg

64. formate transport in via proton symport
   Formate [extracellular space] + proton [extracellular space] <-> Formate [cytosol] + proton [cytosol]
   Genes: U13_RS05320 or U13_RS15790

65. D-fructose transport via PEP:Pyr PTS
   D-Fructose [extracellular space] + Phosphoenolpyruvate [cytosol] -> D-Fructose 1-phosphate [cytosol] + Pyruvate [cytosol]
   Genes: U13_RS07200 and unknown gene and U13_RS07200 and U13_RS07200 and U13_RS09200

66. Glucose-6-phosphate transport via phosphate antiport
   D-Glucose 6-phosphate [extracellular space] + 2 hydrogenphosphate [cytosol] -> D-Glucose 6-phosphate [cytosol] + 2 hydrogenphosphate [extracellular space]
   Genes: U13_RS04930

67. Galactitol transport via PEP:Pyr PTS
   galactitol [extracellular space] + Phosphoenolpyruvate [cytosol] -> Galactitol 1-phosphate [cytosol] + Pyruvate [cytosol]
   Genes: U13_RS05050 and unknown gene and U13_RS05045 and U13_RS09200 and U13_RS05055

68. D-galactose transport via ABC system, EC 3.6.3.17
   ATP [cytosol] + D-Galactose [extracellular space] + Water [cytosol] -> ADP [cytosol] + D-Galactose [cytosol] + proton [cytosol] + hydrogenphosphate [cytosol]

69. D-glucosamine transport via PEP:Pyr PTS
   D-Glucosamine [extracellular space] + Phosphoenolpyruvate [cytosol] -> D-Glucosamine 6-phosphate [cytosol] + Pyruvate [cytosol]
   Genes: U13_RS09200 and unknown gene

70. gbbtn[c] ABC transport
   ATP [cytosol] + gamma-butyrobetaine [extracellular space] + Water [cytosol] -> ADP [cytosol] + gamma-butyrobetaine [cytosol] + proton [cytosol] + hydrogenphosphate [cytosol]
   Genes: unknown gene and U13_RS07305 and unknown gene

71. D-gluconate transport via proton symport, reversible
   D-gluconate [extracellular space] + proton [extracellular space] <-> D-gluconate [cytosol] + proton [cytosol]
   Genes: U13_RS16280

72. D-glucose transport via ABC system, EC 3.6.3.17
   ATP [cytosol] + D-glucose [extracellular space] + Water [cytosol] -> ADP [cytosol] + D-glucose [cytosol] + proton [cytosol] + hydrogenphosphate [cytosol]
   Genes: U13_RS04890

73. D-glucose transport via PEP:Pyr PTS
   D-glucose [extracellular space] + Phosphoenolpyruvate [cytosol] -> D-Glucose 6-phosphate [cytosol] + Pyruvate [cytosol]
   Genes: ((U13_RS04770 or U13_RS16450) and (U13_RS10930 or U13_RS16450 or U13_RS04770) and (U13_RS04770 or U13_RS16450)) or ((U13_RS16450 or U13_RS04770 or U13_RS10930) and (U13_RS16450 or U13_RS04770) and U13_RS09200 and unknown gene and (U13_RS04770 or U13_RS16450)) or (U13_RS05030 and U13_RS05030)

74. L-glutamine transport via ABC system, EC 3.6.3.21
   ATP [cytosol] + L-glutamine [extracellular space] + Water [cytosol] -> ADP [cytosol] + L-glutamine [cytosol] + proton [cytosol] + hydrogenphosphate [cytosol]
   Genes: 1157030.3.1787_24.peg

75. L-glutamate transport via ABC system, EC 3.6.3.21
   ATP [cytosol] + L-glutamate [extracellular space] + Water [cytosol] -> ADP [cytosol] + L-glutamate [cytosol] + proton [cytosol] + hydrogenphosphate [cytosol]
   Genes: U13_RS13055

76. L-glutamate transport via proton symport, reversible
   L-glutamate [extracellular space] + proton [extracellular space] <-> L-glutamate [cytosol] + proton [cytosol]
   Genes: U13_RS15695

77. Glycyl-L-asparagine transport via ABC system
   ATP [cytosol] + Glycyl-L-asparagine [extracellular space] + Water [cytosol] -> ADP [cytosol] + Glycyl-L-asparagine [cytosol] + proton [cytosol] + hydrogenphosphate [cytosol]
   Genes: (U13_RS08455 or U13_RS08435) or (U13_RS08425 or U13_RS08465) or (U13_RS08430 or U13_RS08450) or U13_RS16105 or (U13_RS08445 or U13_RS05005 or U13_RS08440)

78. Glycyl-L-aspartate transport via ABC system
   ATP [cytosol] + Glycyl-L-aspartate [extracellular space] + Water [cytosol] -> ADP [cytosol] + Glycyl-L-aspartate [cytosol] + proton [cytosol] + hydrogenphosphate [cytosol]
   Genes: (U13_RS08435 or U13_RS08455) or (U13_RS08425 or U13_RS08465) or (U13_RS08450 or U13_RS08430) or U13_RS16105 or (U13_RS08445 or U13_RS05005 or U13_RS08440)

79. Glycine betaine transport via ABC system
   ATP [cytosol] + glycine betaine [extracellular space] + Water [cytosol] -> ADP [cytosol] + glycine betaine [cytosol] + proton [cytosol] + hydrogenphosphate [cytosol]
   Genes: unknown genes and U13_RS07305) or U13_RS07305

80. Glycine betaine transport via proton symport, reversible
   glycine betaine [extracellular space] + proton [extracellular space] <-> glycine betaine [cytosol] + proton [cytosol]
   Genes: U13_RS14745 or U13_RS10580

81. glycerol-3-phosphate transport in via proton symport irreversible
   Glycerol 3-phosphate [extracellular space] + proton [extracellular space] -> Glycerol 3-phosphate [cytosol] + proton [cytosol]
   Genes: U13_RS05475

82. Gly-Cys ABC transporter
   ATP [cytosol] + Gly-Cys [extracellular space] + Water [cytosol] -> ADP [cytosol] + Gly-Cys [cytosol] + proton [cytosol] + hydrogenphosphate [cytosol]
   Genes: (U13_RS08435 or U13_RS08455) or (U13_RS08425 or U13_RS08465) or (U13_RS08450 or U13_RS08430) or U13_RS16105 or (U13_RS08445 or U13_RS05005 or U13_RS08440)

83. Glycerol Transport via Channel
   Glycerol [cytosol] <-> Glycerol [extracellular space]
   Genes: U13_RS10325

84. Glycyl-L-glutamine transport via ABC system
   ATP [cytosol] + Glycyl-L-glutamine [extracellular space] + Water [cytosol] -> ADP [cytosol] + Glycyl-L-glutamine [cytosol] + proton [cytosol] + hydrogenphosphate [cytosol]
   Genes: (U13_RS08455 or U13_RS08435) or (U13_RS08465 or U13_RS08425) or (U13_RS08430 or U13_RS08450) or U13_RS16105 or (U13_RS08445 or U13_RS08440 or U13_RS05005)

85. Glycyl-L-glutamate transport via ABC system
   ATP [cytosol] + Glycyl-L-glutamate [extracellular space] + Water [cytosol] -> ADP [cytosol] + Glycyl-L-glutamate [cytosol] + proton [cytosol] + hydrogenphosphate [cytosol]
   Genes: (U13_RS08435 or U13_RS08455) or (U13_RS08425 or U13_RS08465) or (U13_RS08430 or U13_RS08450) or U13_RS16105 or (U13_RS08440 or U13_RS05005 or U13_RS08445)

86. Transport of Glycylleucine by the Apical Pept1 Amino Acid Transporters
   Glycylleucine [extracellular space] + proton [extracellular space] -> Glycylleucine [cytosol] + proton [cytosol]
   Genes: (U13_RS08435 or U13_RS08455) or (U13_RS08425 or U13_RS08465) or (U13_RS08450 or U13_RS08430) or U13_RS16105 or (U13_RS08445 or U13_RS05005 or U13_RS08440)

87. Glycyl-L-methionine transport via ABC system
   ATP [cytosol] + Glycyl-L-methionine [extracellular space] + Water [cytosol] -> ADP [cytosol] + Glycyl-L-methionine [cytosol] + proton [cytosol] + hydrogenphosphate [cytosol]
   Genes: (U13_RS08435 or U13_RS08455) or (U13_RS08465 or U13_RS08425) or (U13_RS08450 or U13_RS08430) or U13_RS16105 or (U13_RS08445 or U13_RS05005 or U13_RS08440)

Subsystem: Transport, extracellular